De Novo Triacylglycerol Biosynthesis TG(i-24:0/a-15:0/17:0) (SMP0166024)

Organism: Bos taurus
Category: Metabolite Pathway / Metabolic
Propagated by homology from SMP0042862

Description:
A triglyceride (TG, triacylglycerol, TAG, or triacylglyceride) is an ester derived from glycerol and three fatty acids. Triglycerides are the main constituents of body fat in humans and other animals, as well as vegetable fat. They are also present in the blood to enable the bidirectional transference of adipose fat and blood glucose from the liver, and are a major component of human skin oils. (Wikipedia) De novo biosynthesis of triglycerides is also known as the phosphatidic acid pathway, and it is mainly associated with the liver and adipose tissue. All membrane-localized enzymes are coloured dark green in the image. First, dihydroxyacetone phosphate (or glycerone phosphate) from glycolysis is used by the cytosolic enzyme glycerol-3-phosphate dehydrogenase [NAD(+)] to synthesize sn-glycerol 3-phosphate. Second, the mitochondrial outer membrane enzyme glycerol-3-phosphate acyltransferase esterifies an acyl-group to the sn-1 position of sn-glycerol 3-phosphate to form 1-acyl-sn-glycerol 3-phosphate (lysophosphatidic acid or LPA). The next three steps are localized to the endoplasmic reticulum membrane. The enzyme 1-acyl-sn-glycerol-3-phosphate acyltransferase converts LPA into phosphatidic acid (1,2-diacyl-sn-glycerol 3-phosphate) by esterifying an acyl-group to the sn-2 position of the glycerol backbone. Next, magnesium-dependent phosphatidate phosphatase catalyzes the conversion of phosphatidic acid into diacylglycerol. Last, the enzyme diacylglycerol O-acyltransferase synthesizes triacylglycerol from diacylglycerol and a fatty acyl-CoA.

Proteins:
Glycerol-3-phosphate dehydrogenase [NAD(+)], cytoplasmic (GPD1, Q5EA88)

Metabolites:
Anteisopentadecanoyl-CoA; Coenzyme A; DG(i-24:0/a-15:0/0:0); Dihydroxyacetone phosphate; Glycerol 3-phosphate; Heptadecanoyl-CoA; Hydrogen Ion; Isotetracosanoyl-CoA; LysoPA(i-24:0/0:0); NAD; NADH; PA(i-24:0/a-15:0); Phosphate; TG(i-24:0/a-15:0/17:0); Water

Reactions among these elements:
1. Dihydroxyacetone phosphate + NADH => Glycerol 3-phosphate + NAD; catalyst: Glycerol-3-phosphate dehydrogenase [NAD(+)], cytoplasmic (GPD1)
2. Isotetracosanoyl-CoA + Glycerol 3-phosphate => Coenzyme A + LysoPA(i-24:0/0:0); catalyst: Glycerol-3-phosphate acyltransferase (GNPAT)
3. LysoPA(i-24:0/0:0) + Anteisopentadecanoyl-CoA => Coenzyme A + PA(i-24:0/a-15:0); catalyst: 1-Acyl-sn-glycerol-3-phosphate acyltransferase (AGPAT1)
4. PA(i-24:0/a-15:0) + Water => DG(i-24:0/a-15:0/0:0) + Phosphate; catalyst: Phosphatidate phosphatase
5. DG(i-24:0/a-15:0/0:0) + Heptadecanoyl-CoA => TG(i-24:0/a-15:0/17:0) + Coenzyme A; catalyst: Diacylglycerol O-acyltransferase

References:
PMID 16305752, PMID 16276094, PMID 11860120, PMID 19393038, PMID 11827942, PMID 12077321